iEcHS_1320 (pascalaldo/bigg_models_data): Glyoxylate Metabolism
Organism: an organism or community that the file does not name
4 reactions and 4 genes.

1. glyoxalate carboligase (GLXCL), EC 4.1.1.47
   2 Glyoxylate + H+ -> CO2 + 2-Hydroxy-3-oxopropanoate  (cytosol)
   Genes: EcHS_A0581

2. glycerate kinase (GLYCK), EC 2.7.1.31
   ATP + (R)-Glycerate -> ADP + H+ + 3-Phospho-D-glycerate  (cytosol)
   Genes: EcHS_A0587

3. Glycolate dehydrogenase (NAD) (GLYCLTDx), EC 1.1.1.26, 1.1.1.29, 1.1.1.79
   NADH + Glyoxylate + H+ -> Glycolate + NAD+  (cytosol)
   Genes: EcHS_A3754 or EcHS_A1151

4. Glycolate dehydrogenase (NADP) (GLYCLTDy), EC 1.1.1.79
   NADPH + Glyoxylate + H+ -> NADP+ + Glycolate  (cytosol)
   Genes: EcHS_A1151 or EcHS_A3754